# 1-Acyl-sn-glycero-3-phosphoethanolamine (N-C18:0) metabolism (SMP0683181)

Organism: Stenotrophomonas maltophilia
Category: Metabolite Pathway / Metabolic
Propagated by homology from SMP0653491

## Summary
The metabolism of 1-Acyl-sn-glycero-3-phosphoethanolamine compounds represents a tightly coordinated sequence of biosynthetic and degradative processes that connect lipid metabolism with central carbon pathways such as glycolysis. The pathway typically begins with the formation of glycerol 3-phosphate, generated through the NADPH-dependent reduction of dihydroxyacetone phosphate (DHAP) by glycerol-3-phosphate dehydrogenase, linking the lipid pathway to glycolytic intermediates. This glycerol 3-phosphate then serves as a foundational scaffold for phospholipid biosynthesis. In the first acylation step, glycerol-3-phosphate acyltransferase transfers an acyl group from a corresponding acyl-CoA (such as lauroyl-, myristoyl-, or palmitoyl-CoA) to the sn-1 position, producing a lysophosphatidic acid (LysoPA) species. A second acyl chain, typically unsaturated, is added at the sn-2 position by 1-acylglycerol-3-phosphate O-acyltransferase, forming a fully acylated phosphatidic acid (PA). This PA is then activated by CDP-diglyceride synthetase using cytidine triphosphate (CTP) to yield CDP-diacylglycerol (CDP-DG), a key intermediate in the biosynthesis of phospholipids. Through the action of phosphatidylserine synthase, L-serine is incorporated to form phosphatidylserine (PS), which is subsequently decarboxylated by phosphatidylserine decarboxylase to produce phosphatidylethanolamine (PE). This PE can then undergo N-acylation of its ethanolamine headgroup, catalyzed by phospholipase A1, which transfers an additional acyl group (often saturated) from an acyl-CoA to form 1-Acyl-sn-glycero-3-phosphoethanolamine (N-acyl-PE). At this point, the N-acyl-PE molecule may function as a membrane-associated signaling or structural lipid. However, it can also be routed back into central metabolism. Glycerophosphoryl diester phosphodiesterase hydrolyzes the compound to yield 1-acyl-sn-glycerol 3-phosphate, ethanolamine, and a proton. The liberated ethanolamine is further catabolized by ethanolamine ammonia-lyase, which converts it into acetaldehyde and ammonia. Acetaldehyde is then oxidized by acetaldehyde dehydrogenase in the presence of NAD⁺ and Coenzyme A to form acetyl-CoA, a core metabolic intermediate that feeds directly into the TCA cycle or glycolysis via the acetyl-CoA.